Benzoate degradation in Methanobacterium sp. (strain AL-21)
Subsystem of Path2Models BMID000000141961, a genome-scale metabolic model of Methanobacterium sp. (strain AL-21). It holds 3 reactions and 10 genes.
The model assigns no subsystems; reactions are grouped by the KEGG pathway of their KEGG reaction, so a group may be only a fragment of its pathway. Arrows are two-way because the pipeline did not curate directions.

1. Acetyl-CoA:acetyl-CoA C-acetyltransferase (MNXR341_i), EC 2.3.1.16, 2.3.1.9
   CoA + acetoacetyl-CoA(4-) <=> 2 acetyl-CoA(4-)  (intracellular)
   Genes: Metbo_1377

2. 4-Carboxymuconolactone carboxy-lyase (MNXR228_i), EC 4.1.1.44
   H(+) + 2-(carboxylatomethyl)-5-oxo-2,5-dihydro-2-furoate(2-) <=> CO(2) + 5-oxo-4,5-dihydro-2-furylacetate  (intracellular)
   Genes: Metbo_2126 or MetaCyc_GI5U_194_MONOMER or MetaCyc_GI5U_2167_MONOMER or MetaCyc_GI5U_2177_MONOMER or MetaCyc_GI5U_2234_MONOMER or MetaCyc_GI5U_2572_MONOMER

3. R03966 (MNXR59574_i), EC 5.3.2.-, 5.3.2.6
   (3E)-2-oxohex-3-enedioate <=> (3E)-2-oxohex-3-enedioate  (intracellular)
   Genes: Metbo_1026 or Metbo_1530 or Metbo_1630